One subsystem of output (mishakula-group/BioEMMA_article), a genome-scale metabolic model of an organism or community that the file does not name: 24 reactions and 2 genes.

reaction | equation | compartment | EC | gene rule | PMID
S-(2,2-dichloro-1-hydroxy)ethyl-glutathione 2,2-dichloroacetaldehyde-lyase (glutathione-forming) | S-(2,2-Dichloro-1-hydroxy)ethyl glutathione => GSH + 2,2-Dichloroacetaldehyde | cytosol | 2.5.1.18 | GJPNBCKF_00565 | -
glutathione gamma-glutamylaminopeptidase | H2O + GSH => L-Glutamate + Cys-Gly | cytosol | 3.4.19.13 | GJPNBCKF_03960 | -
(1R)-hydroxy-(2R)-glutathionyl-1,2-dihydronaphthalene glutathione-lyase (epoxide-forming) | GSH + (1R,2S)-Naphthalene epoxide <=> (1R)-Hydroxy-(2R)-glutathionyl-1,2-dihydronaphthalene | cytosol | 2.5.1.18 | GJPNBCKF_00565 | -
(1R)-glutathionyl-(2R)-hydroxy-1,2-dihydronaphthalene glutathione-lyase (epoxide-forming) | GSH + (1S,2R)-Naphthalene epoxide <=> (1R)-Glutathionyl-(2R)-hydroxy-1,2-dihydronaphthalene | cytosol | 2.5.1.18 | GJPNBCKF_00565 | -
(1S)-hydroxy-(2S)-glutathionyl-1,2-dihydronaphthalene glutathione-lyase (epoxide-forming) | GSH + (1S,2R)-Naphthalene epoxide <=> (1S)-Hydroxy-(2S)-glutathionyl-1,2-dihydronaphthalene | cytosol | 2.5.1.18 | GJPNBCKF_00565 | -
1-nitro-7-hydroxy-8-glutathionyl-7,8-dihydronaphthalene glutathione-lyase (epoxide-forming) | GSH + 1-Nitronaphthalene-7,8-oxide <=> 1-Nitro-7-hydroxy-8-glutathionyl-7,8-dihydronaphthalene | cytosol | 2.5.1.18 | GJPNBCKF_00565 | -
1-nitro-7-glutathionyl-8-hydroxy-7,8-dihydronaphthalene glutathione-lyase (epoxide-forming) | GSH + 1-Nitronaphthalene-7,8-oxide <=> 1-Nitro-7-glutathionyl-8-hydroxy-7,8-dihydronaphthalene | cytosol | 2.5.1.18 | GJPNBCKF_00565 | -
1-nitro-5-hydroxy-6-glutathionyl-5,6-dihydronaphthalene glutathione-lyase (epoxide-forming) | GSH + 1-Nitronaphthalene-5,6-oxide <=> 1-Nitro-5-hydroxy-6-glutathionyl-5,6-dihydronaphthalene | cytosol | 2.5.1.18 | GJPNBCKF_00565 | -
1-nitro-5-glutathionyl-6-hydroxy-5,6-dihydronaphthalene glutathione-lyase (epoxide-forming) | GSH + 1-Nitronaphthalene-5,6-oxide <=> 1-Nitro-5-glutathionyl-6-hydroxy-5,6-dihydronaphthalene | cytosol | 2.5.1.18 | GJPNBCKF_00565 | -
3,4-dihydro-3-hydroxy-4-S-glutathionyl bromobenzene glutathione-lyase (epoxide-forming) | GSH + Bromobenzene-3,4-oxide <=> 3,4-Dihydro-3-hydroxy-4-S-glutathionyl bromobenzene | cytosol | 2.5.1.18 | GJPNBCKF_00565 | -
2,3-dihydro-2-S-glutathionyl-3-hydroxy bromobenzene glutathione-lyase (epoxide-forming) | GSH + Bromobenzene-2,3-oxide <=> 2,3-Dihydro-2-S-glutathionyl-3-hydroxy bromobenzene | cytosol | 2.5.1.18 | GJPNBCKF_00565 | -
4,5-dihydro-4-hydroxy-5-S-glutathionyl-benzo[a]pyrene glutathione-lyase (epoxide-forming) | GSH + Benzo[a]pyrene-4,5-oxide <=> 4,5-Dihydro-4-hydroxy-5-S-glutathionyl-benzo[a]pyrene | cytosol | 2.5.1.18 | GJPNBCKF_00565 | -
7,8-dihydro-7-hydroxy-8-S-glutathionyl-benzo[a]pyrene hydrolase | GSH + Benzo[a]pyrene-7,8-diol <=> H2O + 7,8-Dihydro-7-hydroxy-8-S-glutathionyl-benzo[a]pyrene | cytosol | 2.5.1.18 | GJPNBCKF_00565 | -
7,8-dihydro-7-hydroxy-8-S-glutathionyl-benzo[a]pyrene hydrolase | GSH + Benzo[a]pyrene-cis-7,8-dihydrodiol <=> H2O + 7,8-Dihydro-7-hydroxy-8-S-glutathionyl-benzo[a]pyrene | cytosol | 2.5.1.18 | GJPNBCKF_00565 | -
1,1-dichloroethylene-epoxide:glutathione S-(chloroepoxyethyl)transferase [2-(S-glutathionyl)acetyl-chloride-forming] | GSH + 2,2-Dichlorooxirane <=> H+ + Cl- + 2-(S-Glutathionyl)acetyl chloride | cytosol | 2.5.1.18 | GJPNBCKF_00565 | -
chloroacetyl-chloride:glutathione S-chloroacetyltransferase | GSH + Chloroacetyl chloride <=> H+ + Cl- + S-(2-Chloroacetyl)glutathione | cytosol | 2.5.1.18 | GJPNBCKF_00565 | -
trichloroethene:glutathione S-(1,2-dichlorovinyl)transferase | GSH + TCE <=> H+ + Cl- + DCVG | cytosol | 2.5.1.18 | GJPNBCKF_00565 | -
2-(S-glutathionyl)acetyl-chloride:glutathione 2-(S-glutathionyl)acetyltransferase | GSH + 2-(S-Glutathionyl)acetyl chloride <=> H+ + Cl- + 2-(S-Glutathionyl)acetyl glutathione | cytosol | 2.5.1.18 | GJPNBCKF_00565 | -
1,2-dibromoethane:glutathione ethylenetransferase (episulfonium-forming) | GSH + 1,2-Dibromoethane <=> H+ + 2 HBr + Glutathione episulfonium ion | cytosol | 2.5.1.18 | GJPNBCKF_00565 | -
2-bromoacetaldehyde:glutathione S-(formylmethyl)transferase | GSH + 2-Bromoacetaldehyde <=> H+ + HBr + S-(Formylmethyl)glutathione | cytosol | 2.5.1.18 | GJPNBCKF_00565 | -
RX:glutathione R-transferase | GSH + RX <=> H+ + HX + R-S-Glutathione | cytosol | 2.5.1.18 | GJPNBCKF_00565 | -
R-nitrile:glutathione R-transferase | GSH + R-CN <=> H+ + HCN + R-S-Glutathione | cytosol | 2.5.1.18 | GJPNBCKF_00565 | -
4-glutathionyl cyclophosphamide hydrolase | GSH + Aldophosphamide => H2O + 4-Glutathionyl cyclophosphamide | cytosol | 2.5.1.18 | GJPNBCKF_00565 | -
glutathione-S-transferase | GSH + 2,3-Epoxyaflatoxin B1 <=> Aflatoxin B1exo-8,9-epoxide-GSH | cytosol | 2.5.1.18 | GJPNBCKF_00565 | -

Genes: GJPNBCKF_03960, GJPNBCKF_00565

Subsystem: 4-hydroxy-2-nonenal detoxification